Pentose and glucuronate interconversions - Pseudoalteromonas translucida TAC125
KEGG pathway pha00040
Organism: Pseudoalteromonas translucida TAC125 (Prokaryotes > Bacteria > other Gammaproteobacteria > Pseudoalteromonas)
The steps and any description are KEGG's general ones. This genome's genes are matched to them by orthology.
Class: Metabolism > Carbohydrate metabolism

Reactions
- UDP-glucose <=> UDP-glucuronate. UDP-glucose + H2O + 2 NAD+ <=> UDP-glucuronate + 2 NADH + 2 H+ (R00286, EC 1.1.1.22). Catalysed by UDPglucose 6-dehydrogenase: ugd (PSHAa0444).
- D-Glucose 1-phosphate => UDP-glucose. UTP + D-Glucose 1-phosphate <=> Diphosphate + UDP-glucose (R00289, EC 2.7.7.9). Catalysed by UTP--glucose-1-phosphate uridylyltransferase: galU (PSHAa0750).
- 4-Deoxy-L-threo-hex-4-enopyranuronate <=> 5-Dehydro-4-deoxy-D-glucuronate (R13196, EC 4.2.99.25). Catalysed by unsaturated pyranuronate lyase: PSHAa1747.
- D-Ribulose 5-phosphate <=> D-Xylulose 5-phosphate (R01529, EC 5.1.3.1). Catalysed by ribulose-phosphate 3-epimerase: rpe (PSHAa2710).
